Bile acid biosynthesis in Homo sapiens (part 1 of 2)
Subsystem of Generic genome-scale metabolic model of Homo sapiens (WalhoutLab/eFPA), a genome-scale metabolic model of Homo sapiens. It holds 264 reactions and 97 genes.

1. HMR_1581, EC 1.14.13.17
   cholesterol + H+ + NADPH + O2 → 7alpha-hydroxycholesterol + H2O + NADP+  (endoplasmic reticulum)
   Genes: CYP7A1
   Evidence: PMID 1591235, 2106520, 7288293

2. HMR_1584, EC 1.1.1.181
   7alpha-hydroxycholesterol + NAD+ → 7alpha-hydroxycholest-4-en-3-one + H+ + NADH  (endoplasmic reticulum)
   Genes: HSD3B7

3. HMR_1589, EC 1.14.13.95
   7alpha-hydroxycholest-4-en-3-one + H+ + NADPH + O2 → 7alpha,12alpha-dihydroxycholest-4-en-3-one + H2O + NADP+  (endoplasmic reticulum)
   Genes: CYP8B1
   Evidence: PMID 1591235, 6806291

4. HMR_1590, EC 1.14.13.95
   7alpha-hydroxycholest-4-en-3-one + H+ + NADH + O2 → 7alpha,12alpha-dihydroxycholest-4-en-3-one + H2O + NAD+  (endoplasmic reticulum)
   Genes: CYP8B1

5. Cholest-5-Ene-3Beta, 7Alpha-Diol:NAD+ 3-Oxidoreductase Bile Acid Biosynthesis (r0672), EC 1.1.1.181
   25-hydroxycholesterol + NADP+ ⇌ 7alpha-hydroxycholest-4-en-3-one + H+ + NADPH  (endoplasmic reticulum)
   Genes: HSD3B7
   Evidence: PMID 12679481

6. HMR_1585, EC 1.1.1.181
   7alpha-hydroxycholesterol + NADP+ → 7alpha-hydroxycholest-4-en-3-one + H+ + NADPH  (endoplasmic reticulum)
   Genes: HSD3B7
   Evidence: PMID 12679481

7. HMR_1595, EC 1.3.1.3, 1.3.99.6
   7alpha,12alpha-dihydroxycholest-4-en-3-one + H+ + NADPH → 7alpha,12alpha-dihydroxy-5beta-cholestan-3-one + NADP+  (cytosol)
   Genes: AKR1D1
   Evidence: PMID 7508385

8. HMR_1598, EC 1.1.1.50
   7alpha,12alpha-dihydroxy-5beta-cholestan-3-one + H+ + NADH → 5beta-cholestan-3alpha,7alpha,12alpha-triol + NAD+  (cytosol)
   Genes: AKR1C4
   Evidence: PMID 1591235, 3459552

9. HMR_1604, EC 1.14.13.15
   5beta-cholestan-3alpha,7alpha,12alpha-triol + H+ + NADPH + O2 → 5beta-cholestane-3alpha,7alpha,12alpha,26-tetrol + H2O + NADP+  (cytosol)
   Genes: CYP27A1
   Evidence: PMID 1591235, 271969, 4026854, 7077149

10. HMR_1608, EC 1.14.13.15
   5beta-cholestane-3alpha,7alpha,12alpha,26-tetrol + NAD+ → 3alpha,7alpha,12alpha-trihydroxy-5beta-cholestan-26-al + H+ + NADH  (cytosol)
   Genes: CYP27A1
   Evidence: PMID 1591235, 6338006

11. HMR_1611, EC 1.14.13.15
   3alpha,7alpha,12alpha-trihydroxy-5beta-cholestan-26-al + H2O + NAD+ → 3alpha,7alpha,12alpha-trihydroxy-5beta-cholestanate + 2 H+ + NADH  (cytosol)
   Genes: CYP27A1
   Evidence: PMID 1591235, 5723340, 5914340

12. Cholate Coenzyme A Ligase (HMR_1627), EC 6.2.1.7
   3alpha,7alpha,12alpha-trihydroxy-5beta-cholestanate + ATP + CoA → 25(R)THCA-CoA + AMP + PPi  (cytosol)
   Genes: SLC27A5 or SLC27A2
   Evidence: PMID 10479480, 10749848, 11980911

13. RE2626 (RE2626C)
   H2O + NADP+ + 3alpha,7alpha,12alpha-trihydroxy-5beta-cholestan-27-al ⇌ 3alpha,7alpha,12alpha-trihydroxy-5beta-cholestanate + 2 H+ + NADPH  (cytosol)
   Evidence: PMID 9210654, 9660774

14. Aldehyde Dehydrogenase (NAD+) (RE3346C), EC 1.2.1.3
   3alpha,7alpha,12alpha-trihydroxy-5beta-cholestanate + 2 H+ + NADH ⇌ H2O + NAD+ + 3alpha,7alpha,12alpha-trihydroxy-5beta-cholestan-27-al  (cytosol)
   Genes: ALDH3A1 or ALDH9A1
   Evidence: PMID 1591235

15. RE3252 (RE3252C)
   5beta-cholestane-3alpha,7alpha,12alpha,27,27-pentaol ⇌ H2O + 3alpha,7alpha,12alpha-trihydroxy-5beta-cholestan-27-al  (cytosol)
   Evidence: PMID 9210654, 9660774

16. HMR_1803, EC 1.14.13.15
   3alpha,7alpha,12alpha-trihydroxy-5beta-cholestan-26-al + H+ + NADH ⇌ 5beta-cholestane-3alpha,7alpha,12alpha,27-tetraol + NAD+  (cytosol)
   Genes: CYP27A1
   Evidence: PMID 9660774

17. HMR_1804, EC 1.14.13.-
   5beta-cholestane-3alpha,7alpha,12alpha,27-tetraol + H+ + NADPH + O2 → 5beta-cholestane-3alpha,7alpha,12alpha,27,27-pentaol + H2O + NADP+  (cytosol)
   Genes: CYP2E1 or CYP27A1
   Evidence: PMID 9210654, 9660774

18. RE3251 (RE3251C)
   5beta-cholestane-3alpha,7alpha,12alpha,26-tetrol + H+ + NADPH + O2 → 5beta-cholestane-3alpha,7alpha,12alpha,27,27-pentaol + H2O + NADP+  (cytosol)
   Evidence: PMID 9210654, 9660774

19. Quinine 3-Monooxygenase (RE1806C), EC 1.14.13.67
   5beta-cholestan-3alpha,7alpha,12alpha-triol + H+ + NADPH + O2 → H2O + NADP+ + 5beta-cholestane-3alpha,7alpha,12alpha,25-tetrol  (cytosol)
   Evidence: PMID 10706592, 11454857, 9931427

20. Quinine 3-Monooxygenase (RE1809C), EC 1.14.13.67
   H+ + NADPH + O2 + 5beta-cholestane-3alpha,7alpha,12alpha,25-tetrol → H2O + NADP+ + 5beta-cholestane-3alpha,7alpha,12alpha,23,25-pentol  (cytosol)
   Evidence: PMID 10706592, 11454857, 9931427

21. Quinine 3-Monooxygenase (RE1811C), EC 1.14.13.67
   H+ + NADPH + O2 + 5beta-cholestane-3alpha,7alpha,12alpha,25-tetrol → H2O + NADP+ + 5beta-cholestane-3alpha,7alpha,12alpha,24r,25-pentol  (cytosol)
   Evidence: PMID 10706592, 11454857, 9931427

22. Quinine 3-Monooxygenase (RE1812C), EC 1.14.13.67
   H+ + NADPH + O2 + 5beta-cholestane-3alpha,7alpha,12alpha,25-tetrol → H2O + NADP+ + 5beta-cholestane-3alpha,7alpha,12alpha,25,27-pentol  (cytosol)
   Evidence: PMID 10706592, 11454857, 9931427

23. HMR_1599, EC 1.1.1.50, 1.1.1.213
   7alpha,12alpha-dihydroxy-5beta-cholestan-3-one + H+ + NADPH → 5beta-cholestan-3alpha,7alpha,12alpha-triol + NADP+  (cytosol)
   Genes: AKR1C2 or AKR1C1 or AKR1C3 or AKR1C4
   Evidence: PMID 1591235, 3459552

24. HMR_1605, EC 1.14.13.15
   5beta-cholestan-3alpha,7alpha,12alpha-triol + H+ + NADPH + O2 → 5beta-cholestane-3alpha,7alpha,12alpha,26-tetrol + H2O + NADP+  (mitochondria)
   Genes: CYP27A1
   Evidence: PMID 1708392, 2019602, 9660774

25. HMR_1609, EC 1.14.13.15
   5beta-cholestane-3alpha,7alpha,12alpha,26-tetrol + NAD+ → 3alpha,7alpha,12alpha-trihydroxy-5beta-cholestan-26-al + H+ + NADH  (mitochondria)
   Genes: CYP27A1

26. HMR_1613, EC 1.14.13.15
   3alpha,7alpha,12alpha-trihydroxy-5beta-cholestan-26-al + NADH + O2 → 3alpha,7alpha,12alpha-trihydroxy-5beta-cholestanate + H2O + NAD+  (mitochondria)
   Genes: CYP27A1

27. RE2626M
   3alpha,7alpha,12alpha-trihydroxy-5beta-cholestan-27-al + H2O + NADP+ ⇌ 3alpha,7alpha,12alpha-trihydroxy-5beta-cholestanate + 2 H+ + NADPH  (mitochondria)
   Genes: CYP27A1
   Evidence: PMID 9210654, 9660774

28. Aldehyde Dehydrogenase (NAD+) (RE3346M), EC 1.2.1.3
   3alpha,7alpha,12alpha-trihydroxy-5beta-cholestanate + 2 H+ + NADH → 3alpha,7alpha,12alpha-trihydroxy-5beta-cholestan-27-al + H2O + NAD+  (mitochondria)
   Genes: ALDH2 or ALDH1B1 or ALDH7A1
   Evidence: PMID 1591235

29. HMR_1806, EC 1.14.13.15
   3alpha,7alpha,12alpha-trihydroxy-5beta-cholestan-27-al + H+ + NADH ⇌ 5beta-cholestane-3alpha,7alpha,12alpha,27-tetraol + NAD+  (mitochondria)
   Genes: CYP27A1
   Evidence: PMID 9660774

30. HMR_1802, EC 1.14.13.-
   5beta-cholestan-3alpha,7alpha,12alpha-triol + H+ + NADPH + O2 ⇌ 5beta-cholestane-3alpha,7alpha,12alpha,27-tetraol + H2O + NADP+  (mitochondria)
   Genes: CYP2E1 or CYP27A1
   Evidence: PMID 9660774, 9210654

31. HMR_1805, EC 1.14.13.-
   5beta-cholestane-3alpha,7alpha,12alpha,27-tetraol + H+ + NADPH + O2 → 5beta-cholestane-3alpha,7alpha,12alpha,27,27-pentaol + H2O + NADP+  (mitochondria)
   Genes: CYP2E1 or CYP27A1
   Evidence: PMID 9210654, 9660774

32. Cholestanetriol 26-Monooxygenase (HMR_1807), EC 1.14.13.15
   3alpha,7alpha,12alpha-trihydroxy-5beta-cholestan-27-al + H2O ⇌ 5beta-cholestane-3alpha,7alpha,12alpha,27,27-pentaol  (mitochondria)
   Genes: CYP27A1
   Evidence: PMID 9210654, 9660774

33. RE2625M, EC 1.14.13.67
   5beta-cholestane-3alpha,7alpha,12alpha,26-tetrol + NAD+ ⇌ 3alpha,7alpha,12alpha-trihydroxy-5beta-cholestan-27-al + H+ + NADH  (mitochondria)
   Genes: CYP27A1
   Evidence: PMID 9660774

34. HMR_1614, EC 1.14.13.15
   3alpha,7alpha,12alpha-trihydroxy-5beta-cholestan-26-al + NADPH + O2 → 3alpha,7alpha,12alpha-trihydroxy-5beta-cholestanate + H2O + NADP+  (mitochondria)
   Genes: CYP27A1
   Evidence: PMID 1708392, 9660774

35. HMR_1610, EC 1.14.13.15
   5beta-cholestane-3alpha,7alpha,12alpha,26-tetrol + NADP+ → 3alpha,7alpha,12alpha-trihydroxy-5beta-cholestan-26-al + H+ + NADPH  (mitochondria)
   Genes: CYP27A1
   Evidence: PMID 1708392, 9660774

36. RE3251 (RE3251M)
   5beta-cholestane-3alpha,7alpha,12alpha,26-tetrol + H+ + NADPH + O2 → 5beta-cholestane-3alpha,7alpha,12alpha,27,27-pentaol + H2O + NADP+  (mitochondria)
   Genes: CYP27A1
   Evidence: PMID 9210654, 9660774

37. HMR_1624, EC 6.2.1.7
   3alpha,7alpha,12alpha-trihydroxy-5beta-cholestanate + ATP + CoA → 25(R)THCA-CoA + AMP + PPi  (endoplasmic reticulum)
   Genes: SLC27A5 or SLC27A2
   Evidence: PMID 10198260, 3183523, 8301225

38. Alpha-Methylacyl Coenzyme A Racemase (AMACRr), EC 5.1.99.4
   25(R)THCA-CoA → 25(S)THCA-CoA  (endoplasmic reticulum)
   Genes: AMACR

39. HMR_1625, EC 6.2.1.7
   3alpha,7alpha,12alpha-trihydroxy-5beta-cholestanate + ATP + CoA → 25(R)THCA-CoA + AMP + PPi  (peroxisome)
   Genes: SLC27A5 or SLC27A2

40. HMR_1632, EC 5.1.99.4
   25(R)THCA-CoA → 25(S)THCA-CoA  (peroxisome)
   Genes: AMACR
   Evidence: PMID 11864182, 11060344, 10709654

41. HMR_1638, EC 1.3.3.6, 1.17.99.-
   25(S)THCA-CoA + FADH2 + O2 → 3alpha,7alpha,12alpha-trihydroxy-5beta-cholest-24-enoyl-CoA + FAD + 2 H2O  (peroxisome)
   Genes: ACOX3 or ACOX1

42. HMR_1642, EC 4.2.1.107
   3alpha,7alpha,12alpha-trihydroxy-5beta-cholest-24-enoyl-CoA + H2O → (24R,25R)3alpha,7alpha,12alpha,24-tetrahydroxy-5beta-cholestanoyl-CoA  (peroxisome)
   Genes: ACAA1 and EHHADH and HSD17B4
   Evidence: PMID 8902629

43. HMR_1646, EC 1.1.1.35, 1.1.1.211
   (24R,25R)3alpha,7alpha,12alpha,24-tetrahydroxy-5beta-cholestanoyl-CoA + NAD+ → 3alpha,7alpha,12alpha-trihydroxy-5beta-24-oxocholestanoyl-CoA + H+ + NADH  (peroxisome)
   Genes: ACAA1 and EHHADH and HSD17B4
   Evidence: PMID 11330072

44. HMR_1652, EC 2.3.1.176, 2.3.1.16
   3alpha,7alpha,12alpha-trihydroxy-5beta-24-oxocholestanoyl-CoA + CoA → choloyl-CoA + propanoyl-CoA  (peroxisome)
   Genes: ACAA1 or SCP2 or MYO5B
   Evidence: PMID 1121274, 11356164, 6378901

45. HMR_1663, EC 3.1.2.27
   choloyl-CoA + H2O → cholate + CoA + H+  (peroxisome)
   Genes: ACOT8
   Evidence: PMID 11454857, 10944470, 10817395, 11673457

46. HMR_1667, EC 2.3.1.65
   choloyl-CoA + taurine → CoA + taurocholate  (peroxisome)
   Genes: BAAT
   Evidence: PMID 10884298, 12239217, 12543708, 15026425, 3741411, 6884990

47. Bile Acid Coenzyme A: Amino Acid N-Acyltransferase (BAAT1x), EC 2.3.1.65
   choloyl-CoA + glycine → CoA + glycocholate  (peroxisome)
   Genes: BAAT

48. Hydroxysteroid (17-Beta) Dehydrogenase 4 (HSD17B4x), EC 3.10.1.1
   3alpha,7alpha,12alpha-trihydroxy-5beta-cholest-24-enoyl-CoA + H+ + NADPH + O2 → 3alpha,7alpha,12alpha-trihydroxy-5beta-24-oxocholestanoyl-CoA + H2O + NADP+  (peroxisome)
   Genes: HSD17B4

49. HMR_1639, EC 1.3.3.6, 1.17.99.-
   25(S)THCA-CoA + O2 → 3alpha,7alpha,12alpha-trihydroxy-5beta-cholest-24-enoyl-CoA + H2O2  (peroxisome)
   Genes: ACOX3 or ACOX1
   Evidence: PMID 11356170, 8943006

50. Alpha-Methylacyl Coenzyme A Racemase (HMR_1635), EC 5.1.99.4
   25(R)THCA-CoA → 25(S)THCA-CoA  (mitochondria)
   Genes: AMACR
   Evidence: PMID 11864182, 11060344, 10709654

51. Acyl Coenzyme A Oxidase (HMR_1637), EC 1.3.3.6, 1.17.99.-
   25(S)THCA-CoA + O2 → 3alpha,7alpha,12alpha-trihydroxy-5beta-cholest-24-enoyl-CoA + H2O2  (mitochondria)
   Genes: ACOX3 or ACOX1
   Evidence: PMID 10709654

52. Propanoyl Coenzyme A C-Acyltransferase (HMR_1653), EC 2.3.1.176, 2.3.1.16
   3alpha,7alpha,12alpha-trihydroxy-5beta-24-oxocholestanoyl-CoA + CoA → choloyl-CoA + propanoyl-CoA  (mitochondria)
   Genes: ACAA1 or SCP2 or MYO5B
   Evidence: PMID 1121274, 11356164, 6378901

53. HMR_1662, EC 3.1.2.27
   choloyl-CoA + H2O → cholate + CoA + H+  (mitochondria)
   Genes: ACOT8
   Evidence: PMID 11454857, 10944470, 10817395, 11673457

54. HMR_3799, EC 3.1.2.2
   H2O + propanoyl-CoA → CoA + H+ + propanoate  (mitochondria)
   Genes: ACOT7 or ACOT2 or BAAT or ACOT4 or ACOT1 or ACOT6
   Evidence: PMID 11013297

55. Propionyl Coenzyme A C2-Trimethyltridecanoyltransferase (RE1836M), EC 2.3.1.154
   CoA + O2 + 25(R)DHCA-CoA ⇌ H2O + propanoyl-CoA + chenodeoxycholoyl-CoA  (mitochondria)
   Genes: SCP2
   Evidence: PMID 10706581

56. Palmitoyl Coenzyme A Hydrolase (RE1835M), EC 3.1.2.2
   H2O + chenodeoxycholoyl-CoA ⇌ CoA + H+ + Chenodeoxycholate  (mitochondria)
   Genes: ACOT7 or ACOT2
   Evidence: PMID 10817395, 10944470, 11454857, 11673457

57. HMR_1659
   ATP [cytosol] + choloyl-CoA [cytosol] + H2O [cytosol] → ADP [cytosol] + choloyl-CoA [peroxisome] + H+ [cytosol] + Pi [cytosol]
   Genes: IDH3G or PDZD4 or ABCD1 or SLC6A8 or PNCK or DUSP9 or SSR4 or SRPK3 or BCAP31 or PLXNB3 or L1CAM
   Evidence: PMID 18619829

58. HMR_1660, EC 3.1.2.27
   choloyl-CoA + H2O → cholate + CoA + H+  (cytosol)
   Genes: ACOT8
   Evidence: PMID 10884298

59. HMR_1830, EC 1.14.13.17
   cholate + H2O + NADP+ → 3alpha,12alpha-dihydroxy-5beta-cholanate + H+ + NADPH + O2  (cytosol)
   Genes: CYP7A1
   Evidence: PMID 12393855, 11344576

60. HMR_1832, EC 6.2.1.7
   3alpha,12alpha-dihydroxy-5beta-cholanate + ATP + CoA ⇌ AMP + deoxycholoyl-CoA + PPi  (cytosol)
   Genes: SLC27A5 or SLC27A2
   Evidence: PMID 6639941

61. HMR_1835, EC 2.3.1.65
   CoA + H+ + taurodeoxycholate ⇌ deoxycholoyl-CoA + taurine  (cytosol)
   Genes: BAAT
   Evidence: PMID 11980911, 10884298

62. HMR_10069
   deoxycholoyl-CoA + glycine → CoA + glycodeoxycholate  (cytosol)

63. Glycodeoxycholate Amidohydrolase (HMR_1834), EC 3.5.1.24
   3alpha,12alpha-dihydroxy-5beta-cholanate + glycine + H+ ⇌ glycodeoxycholate + H2O  (cytosol)

64. Glycodeoxycholic acid sulfotransferase (GDCASULT), EC 2.8.2.14
   glycodeoxycholate + PAPS → H+ + PAP + Glycodeoxycholic acid 3-sulfate  (cytosol)
   Genes: SULT2A1
   Evidence: PMID 16949895, 19131563, 25210150

65. HMR_1843, EC 2.8.2.14
   PAPS + taurolithocholate ⇌ H+ + PAP + sulfotaurolithocholate  (cytosol)
   Genes: SULT2A1

66. HMR_1668, EC 2.3.1.65
   choloyl-CoA + taurine → CoA + taurocholate  (cytosol)
   Genes: BAAT
   Evidence: PMID 10884298, 12239217, 12543708, 15026425, 3741411, 6884990

67. Taurocholic acid sulfotransferase (TCASULT), EC 2.8.2.14
   PAPS + taurocholate → H+ + PAP + Taurocholic acid 3-sulfate  (cytosol)
   Genes: SULT2A1
   Evidence: PMID 16949895, 19131563, 25210150

68. HMR_1723, EC 2.3.1.65
   chenodeoxycholoyl-CoA + taurine → CoA + taurochenodeoxycholate  (cytosol)
   Genes: BAAT
   Evidence: PMID 12810727, 6884990

69. Taurochenodeoxycholic acid 6alpha-hydroxylase (TCDCA6AH), EC 1.14.13.97
   NADPH + O2 + taurochenodeoxycholate → H2O + NADP+ + Taurohyocholic acid; N-(3alpha,6alpha,7alpha-Trihydroxy-5beta-cholan-24-oyl)taurine  (cytosol)
   Genes: CYP3A4
   Evidence: PMID 10216279, 17263554

70. Taurochenodeoxycholic acid sulfotransferase (TCDCASULT), EC 2.8.2.14
   PAPS + taurochenodeoxycholate → H+ + PAP + Taurochenodeoxycholic acid 3-sulfate  (cytosol)
   Genes: SULT2A1
   Evidence: PMID 16949895, 19131563, 25210150

71. HMR_1841, EC 6.2.1.-, 2.3.1.65
   AMP + H+ + PPi + taurolithocholate ⇌ ATP + lithocholate + taurine  (cytosol)
   Genes: BAAT
   Evidence: PMID 11980911

72. Lithocholic acid 1beta-hydroxylase (HMR_1838), EC 1.14.13.97
   2 H+ + lithocholate + NADPH + O2 → H2O + hyodeoxycholate + NADP+  (cytosol)
   Genes: CYP3A4

73. UDP-Glucuronosyltransferase (UGT) cytosolic (hyodeoxycholic acid) (HDCA24GSc), EC 2.4.1.17
   hyodeoxycholate + UDP-glucuronate → H+ + UDP + Hyodeoxycholic acid-24glucuronide, HDCA-24G  (cytosol)
   Genes: UGT2A3 or UGT2A1 or UGT1A3
   Evidence: PMID 10529008, 8244999, 21995321, 23756265

74. UDP-Glucuronosyltransferase (UGT) cytosolic (hyodeoxycholic acid) (HDCA6GSc), EC 2.4.1.17
   hyodeoxycholate + UDP-glucuronate → H+ + UDP + Hyodeoxycholic acid-6glucuronide, HDCA-6G  (cytosol)
   Genes: UGT2A3 or UGT2B4 or UGT2B7 or UGT2A1
   Evidence: PMID 10529008, 8244999, 23756265

75. HMR_10121, EC 6.2.1.7
   ATP + CoA + hyodeoxycholate → AMP + H+ + PPi + hyodeoxycholoyl-CoA  (cytosol)

76. HMR_10122
   H2O + hyodeoxycholoyl-CoA → CoA + hyodeoxycholate  (cytosol)

77. HMR_10123
   taurine + hyodeoxycholoyl-CoA → CoA + H+ + tauro-hyodeoxycholic acid  (cytosol)

78. HMR_10124
   glycine + hyodeoxycholoyl-CoA → CoA + H+ + glycohyodeoxycholic acid  (cytosol)

79. HMR_1839, EC 1.14.13.95
   H+ + lithocholate + NADPH + O2 → 3alpha,12alpha-dihydroxy-5beta-cholanate + H2O + NADP+  (cytosol)
   Genes: CYP8B1
   Evidence: PMID 11980911

80. 3-dehydro-deoxycholic acid formation (3DHDCAS), EC 1.14.13.97
   3alpha,12alpha-dihydroxy-5beta-cholanate + H+ + NADPH + O2 → 2 H2O + NADP+ + 3-dehydro-Deoxycholate  (cytosol)
   Genes: CYP3A4
   Evidence: PMID 15708356, 17263554

81. UDP-Glucuronosyltransferase (UGT) cytosolic (deoxycholic acid) (DCA24GSc), EC 2.4.1.17
   3alpha,12alpha-dihydroxy-5beta-cholanate + UDP-glucuronate → UDP + Deoxycholic acid-24glucuronide, CDA-24G  (cytosol)
   Genes: UGT2B7 or UGT2A1
   Evidence: PMID 23756265, 21995321

82. UDP-Glucuronosyltransferase (UGT) cytosolic (deoxycholic acid) (DCA3GSc), EC 2.4.1.17
   3alpha,12alpha-dihydroxy-5beta-cholanate + UDP-glucuronate → UDP + Deoxycholic acid-3glucuronide, CDA-3G  (cytosol)
   Genes: UGT2B7 or UGT2A1
   Evidence: PMID 23756265, 21995321

83. Deoxycholic acid sulfotransferase (DCASULT), EC 2.8.2.14
   3alpha,12alpha-dihydroxy-5beta-cholanate + PAPS → H+ + PAP + Deoxycholic acid 3-sulfate  (cytosol)
   Genes: SULT2A1
   Evidence: PMID 16949895, 19131563, 25210150

84. HMR_1844, EC 6.2.1.-, 2.3.1.65
   AMP + glycolithocholate + H+ + PPi ⇌ ATP + glycine + lithocholate  (cytosol)
   Genes: BAAT
   Evidence: PMID 11980911

85. HMR_1670, EC 2.3.1.65
   choloyl-CoA + glycine → CoA + glycocholate  (cytosol)
   Genes: BAAT
   Evidence: PMID 10884298, 12239217, 12543708, 15026425, 3741411, 6884990

86. Glycocholic acid sulfotransferase (GCASULT), EC 2.8.2.14
   glycocholate + PAPS → H+ + PAP + Glycocholic acid 3-sulfate  (cytosol)
   Genes: SULT2A1
   Evidence: PMID 16949895, 19131563, 25210150

87. HMR_1722, EC 2.3.1.65
   chenodeoxycholoyl-CoA + glycine → CoA + glycochenodeoxycholate  (cytosol)
   Genes: BAAT
   Evidence: PMID 12810727, 6884990

88. Glycochenodeoxycholic acid sulfotransferase (GCDCASULT), EC 2.8.2.14
   glycochenodeoxycholate + PAPS → H+ + PAP + Glycochenodeoxycholic acid 3-sulfate  (cytosol)
   Genes: SULT2A1
   Evidence: PMID 16949895, 19131563, 25210150

89. Formation of Glycoursodeoxycholate (HC02196c)
   glycine + Ursodeoxycholyl Coenzyme A → CoA + glycoursodeoxycholate  (cytosol)
   Genes: BAAT
   Evidence: PMID 11344576, 6631218

90. Transport of Bile Acid, Glycoursodeoxycholate, Active Transport (HC02196te)
   ATP [cytosol] + glycoursodeoxycholate [cytosol] + H2O [cytosol] → ADP [cytosol] + glycoursodeoxycholate [extracellular] + H+ [cytosol] + Pi [cytosol]
   Genes: ABCB11 or ABCC3 or ABCC11
   Evidence: PMID 19498215

91. Glycoursodeoxycholic acid sulfotransferase (GUDCASULT), EC 2.8.2.14
   glycoursodeoxycholate + PAPS → H+ + PAP + Glycoursodeoxycholic acid 3-sulfate  (cytosol)
   Genes: SULT2A1
   Evidence: PMID 16949895, 19131563, 25210150

92. HMR_10108
   glycine + hyocholoyl-CoA → CoA + H+ + glycohyocholic acid  (cytosol)
   Evidence: PMID 12810727, 6884990

93. HMR_10114
   glycine + dehydrocholoyl-CoA → CoA + H+ + glycodehydrocholic acid  (cytosol)
   Evidence: PMID 12810727, 6884990

94. HMR_10131
   glycine + ursodeoxycholoyl-CoA → CoA + glycoursodeoxycholate  (cytosol)

95. 3-dehydro-lithocholic acid formation (3DHLCAS), EC 1.14.13.97
   H+ + lithocholate + NADPH + O2 → 2 H2O + NADP+ + 3-dehydro-Lithocholate  (cytosol)
   Genes: CYP3A4
   Evidence: PMID 15708356, 17263554

96. UDP-Glucuronosyltransferase (UGT) cytosolic (lithocholic acid) (LCA24GSc), EC 2.4.1.17
   lithocholate + UDP-glucuronate → UDP + Lithocholic acid-24glucuronide, CDCA-24G  (cytosol)
   Genes: UGT2A3 or UGT2B7 or UGT2A1 or UGT1A3
   Evidence: PMID 17058234, 23756265, 25210150

97. UDP-Glucuronosyltransferase (UGT) cytosolic (lithocholic acid) (LCA3GSc), EC 2.4.1.17
   lithocholate + UDP-glucuronate → UDP + Lithocholic acid-3glucuronide, CDCA-3G  (cytosol)
   Genes: UGT2A3 or UGT2B7 or UGT2A1
   Evidence: PMID 17058234, 23756265, 25210150, 16749861, 10529008, 21995321

98. Lithocholic acid sulfotransferase (LCASULT), EC 2.8.2.14
   lithocholate + PAPS → H+ + PAP + Lithocholic acid 3-sulfate  (cytosol)
   Genes: SULT2A1
   Evidence: PMID 16949895, 19131563, 25210150

99. HMR_3911, EC 1.8.1.3
   H+ + NADH + taurine ⇌ H2O + hypotaurine + NAD+  (cytosol)
   Evidence: PMID 13979247, 16680556, 7295801

100. HMR_8759
   2 hypotaurine + O2 → 2 taurine  (cytosol)

101. Formation of Tauroursodeoxycholate (HC02195c)
   taurine + Ursodeoxycholyl Coenzyme A → CoA + tauroursodeoxycholate  (cytosol)
   Genes: BAAT
   Evidence: PMID 11344576, 6631218

102. Transport of Bile Acid, Tauroursodeoxycholate, Active Transport (HC02195te)
   ATP [cytosol] + H2O [cytosol] + tauroursodeoxycholate [cytosol] → ADP [cytosol] + H+ [cytosol] + Pi [cytosol] + tauroursodeoxycholate [extracellular]
   Genes: ABCB11 or ABCC3 or ABCC11
   Evidence: PMID 19498215

103. Tauroursodeoxycholic acid sulfotransferase (TUDCASULT), EC 2.8.2.14
   PAPS + tauroursodeoxycholate → H+ + PAP + Tauroursodeoxycholic acid 3-sulfate  (cytosol)
   Genes: SULT2A1
   Evidence: PMID 16949895, 19131563, 25210150

104. HMR_10093
   taurine + alpha-muricholoyl-CoA → CoA + H+ + tauro-alpha-muricholic acid  (cytosol)
   Evidence: PMID 12810727, 6884990

105. HMR_10096
   taurine + beta-muricholoyl-CoA → CoA + H+ + tauro-beta-muricholic acid  (cytosol)
   Evidence: PMID 12810727, 6884990

106. HMR_10099
   taurine + omega-muricholoyl-CoA → CoA + H+ + tauro-omega-muricholic acid  (cytosol)
   Evidence: PMID 12810727, 6884990

107. HMR_10107
   taurine + hyocholoyl-CoA → CoA + H+ + taurohyocholic acid  (cytosol)
   Evidence: PMID 12810727, 6884990

108. HMR_10113
   taurine + dehydrocholoyl-CoA → CoA + H+ + taurodehydrocholic acid  (cytosol)
   Evidence: PMID 12810727, 6884990

109. HMR_10130
   taurine + ursodeoxycholoyl-CoA → CoA + tauroursodeoxycholate  (cytosol)

110. 3-dehydrocholic acid formation (3DHCAS), EC 1.14.13.97
   cholate + H+ + NADPH + O2 → 2 H2O + NADP+ + 3-Dehydrocholic acid; 3oxo-7alpha,12alpha-Dihydroxy-5beta-cholan-24-oic acid  (cytosol)
   Genes: CYP3A4
   Evidence: PMID 15708356, 17263554

111. UDP-Glucuronosyltransferase (UGT) cytosolic (cholic acid) (CA24GSc), EC 2.4.1.17
   cholate + UDP-glucuronate → UDP + Cholic acid-24glucuronide, CA-24G  (cytosol)
   Genes: UGT2A1
   Evidence: PMID 10529008, 8244999, 21995321, 23756265

112. Cholic acid sulfotransferase (CASULT), EC 2.8.2.14
   cholate + PAPS → H+ + PAP + Cholic acid 3-sulfate  (cytosol)
   Genes: SULT2A1
   Evidence: PMID 16949895, 19131563, 25210150

113. HMR_1682, EC 1.14.13.15
   5beta-cholestane-3alpha,7alpha-diol + H+ + NADPH + O2 → 5beta-cholestane-3alpha,7alpha,26-triol + H2O + NADP+  (mitochondria)
   Genes: CYP27A1
   Evidence: PMID 1708392, 2019602, 9660774

114. Cholestanetriol 26-Monooxygenase (HMR_1685), EC 1.14.13.15
   5beta-cholestane-3alpha,7alpha,26-triol + NADP+ → 3alpha,7alpha-dihydroxy-5beta-cholestan-26-al + H+ + NADPH  (mitochondria)
   Genes: CYP27A1
   Evidence: PMID 1708392, 9660774

115. HMR_1693, EC 1.14.13.15
   3alpha,7alpha-dihydroxy-5beta-cholestan-26-al + NADPH + O2 → 3alpha,7alpha-dihydroxy-5beta-cholestanate + H2O + NADP+  (mitochondria)
   Genes: CYP27A1
   Evidence: PMID 1708392, 9660774

116. RE1807 (RE1807M), EC 1.14.13.67
   3alpha,7alpha-dihydroxy-5beta-cholestan-26-al + H2O + NADP+ ⇌ 3alpha,7alpha-dihydroxy-5beta-cholestanate + 2 H+ + NADPH  (mitochondria)
   Genes: CYP27A1
   Evidence: PMID 9660774

117. RE1804M, EC 1.5.3.11
   5beta-cholestane-3alpha,7alpha,26-triol + NAD+ ⇌ 3alpha,7alpha-dihydroxy-5beta-cholestan-26-al + H+ + NADH  (mitochondria)
   Genes: CYP27A1
   Evidence: PMID 9660774

118. 5-Beta-Cytochrome P450, Family 27, Subfamily A, Polypeptide 1 (P45027A15m), EC 1.14.13.15
   5beta-cholestane-3alpha,7alpha,26-triol + H+ + NADPH + O2 → 3alpha,7alpha-dihydroxy-5beta-cholestan-26-al + 2 H2O + NADP+  (mitochondria)
   Genes: CYP27A1

119. HMR_1687, EC 1.14.13.15
   5beta-cholestane-3alpha,7alpha-diol + H+ + NADPH + O2 → 5beta-cholestane-3alpha,7alpha,27-triol + H2O + NADP+  (mitochondria)
   Genes: CYP27A1
   Evidence: PMID 11454857

120. HMR_1689, EC 1.14.13.15
   5beta-cholestane-3alpha,7alpha,27-triol + NAD+ → 3alpha,7alpha-dihydroxy-5beta-cholestan-27-al + H+ + NADH  (mitochondria)
   Genes: CYP27A1
   Evidence: PMID 9660774

121. HMR_1691, EC 1.14.13.15
   3alpha,7alpha-dihydroxy-5beta-cholestan-27-al + H2O + NADP+ → 3alpha,7alpha-dihydroxy-5beta-cholestanate + 2 H+ + NADPH  (mitochondria)
   Genes: CYP27A1
   Evidence: PMID 9660774

122. HMR_1699, EC 6.2.1.28, 6.2.1.7
   3alpha,7alpha-dihydroxy-5beta-cholestanate + ATP + CoA → 25(R)DHCA-CoA + AMP + PPi  (endoplasmic reticulum)
   Genes: SLC27A5 or SLC27A2
   Evidence: PMID 10198260, 12543708, 3183523

123. Alpha-Methylacyl Coenzyme A Racemase (Reductase) (AMACR2r), EC 5.1.99.4
   25(R)DHCA-CoA + 0.5 O2 → H2O + 3alpha,7alpha-dihydroxy-5beta-cholest-24-enoyl-CoA  (endoplasmic reticulum)
   Genes: AMACR

124. HMR_1700, EC 6.2.1.28, 6.2.1.7
   3alpha,7alpha-dihydroxy-5beta-cholestanate + ATP + CoA → 25(R)DHCA-CoA + AMP + PPi  (peroxisome)
   Genes: SLC27A5 or SLC27A2
   Evidence: PMID 10198260, 12543708, 3183523

125. HMR_1703, EC 5.1.99.4
   25(R)DHCA-CoA ⇌ 25(S)DHCA-CoA  (peroxisome)
   Genes: AMACR
   Evidence: PMID 7649182, 11060344, 10655068

126. HMR_1704, EC 1.17.99.3
   25(S)DHCA-CoA + O2 → 3alpha,7alpha-dihydroxy-5beta-cholest-24-enoyl-CoA + H2O2  (peroxisome)
   Genes: ACOX2
   Evidence: PMID 8943006, 8387517

127. 3Alpha, 7Alpha, 12Alpha-Trihydroxy-5Beta-Cholest-24-Enoyl Coenzyme A Hydratase (HMR_1706), EC 4.2.1.107
   3alpha,7alpha-dihydroxy-5beta-cholest-24-enoyl-CoA + H2O → (24R,25R)3alpha,7alpha,24-trihydroxy-5beta-cholestanoyl-CoA  (peroxisome)
   Genes: ACAA1 and EHHADH and HSD17B4
   Evidence: PMID 8902629

128. HMR_1708, EC 4.2.1.107
   (24R,25R)3alpha,7alpha,24-trihydroxy-5beta-cholestanoyl-CoA + NAD+ → 3alpha,7alpha-dihydroxy-24-oxo-5beta-cholestanoyl coa + H+ + NADH  (peroxisome)
   Genes: ACAA1 and EHHADH and HSD17B4
   Evidence: PMID 8902629

129. HMR_1710, EC 2.3.1.176, 2.3.1.154
   3alpha,7alpha-dihydroxy-24-oxo-5beta-cholestanoyl coa + CoA → chenodeoxycholoyl-CoA + propanoyl-CoA  (peroxisome)
   Genes: ACAA1 or SCP2 or MYO5B
   Evidence: PMID 1703300, 10706581

130. HMR_1716, EC 3.1.2.2
   chenodeoxycholoyl-CoA + H2O → chenodiol + CoA + H+  (peroxisome)
   Genes: ACOT7 or ACOT2 or BAAT or ACOT4 or ACOT1 or ACOT6
   Evidence: PMID 11673457, 11454857, 10944470, 10817395

131. HMR_1720, EC 2.3.1.65
   chenodeoxycholoyl-CoA + taurine → CoA + taurochenodeoxycholate  (peroxisome)
   Genes: BAAT
   Evidence: PMID 12810727, 6884990

132. Bile Acid Coenzyme A: Amino Acid N-Acyltransferase (BAAT4x), EC 2.3.1.65
   chenodeoxycholoyl-CoA + glycine → CoA + glycochenodeoxycholate  (peroxisome)
   Genes: BAAT

133. Hydroxysteroid (17-Beta) Dehydrogenase 4 (HSD17B42x)
   (24R,25R)3alpha,7alpha,24-trihydroxy-5beta-cholestanoyl-CoA + 2 H+ + 2 NADPH + O2 → 3alpha,7alpha-dihydroxy-5beta-cholest-24-enoyl-CoA + 3 H2O + 2 NADP+  (peroxisome)
   Genes: HSD17B4

134. Acyl-Coenzyme A Oxidase 2, Branched Chain (ACOX22x), EC 1.3.3.6
   3alpha,7alpha-dihydroxy-5beta-cholest-24-enoyl-CoA + FADH2 + 0.5 O2 → (24R,25R)3alpha,7alpha,24-trihydroxy-5beta-cholestanoyl-CoA + FAD  (peroxisome)
   Genes: ACOX2
   Evidence: PMID 11181649

135. Peroxisomal Thiolase 2 (SCP2x), EC 2.7.7.4
   7 3alpha,7alpha-dihydroxy-5beta-cholest-24-enoyl-CoA + 3 CO2 + 8 CoA + 2 H2O → 8 propanoyl-CoA + 7 Chenodeoxyglycocholoyl Coenzyme A  (peroxisome)
   Genes: SCP2
   Evidence: PMID 1703300